Transport in an organism that the file does not name
Subsystem of Published model SpoMBEL1693, a genome-scale metabolic model of an organism that the file does not name. It holds 352 reactions.
The model file names no subsystems; reactions are grouped by the subsystem or pathway that their identifiers have in BiGG, VMH, KEGG or MetaCyc, so a group may be only a fragment of its pathway.

- PPi [cytosol] <=> PPi [endoplasmic reticulum]. TRANS1, no gene assigned.
- FAD [mitochondrion] <=> FAD [endoplasmic reticulum]. TRANS2, no gene assigned.
- H [cytosol] <=> H [endoplasmic reticulum]. TRANS3, no gene assigned.
- FADH2 [mitochondrion] <=> FADH2 [endoplasmic reticulum]. TRANS5, no gene assigned.
- NADH [cytosol] <=> NADH [endoplasmic reticulum]. TRANS6, no gene assigned.
- NAD [cytosol] <=> NAD [endoplasmic reticulum]. TRANS7, no gene assigned.
- CO2 [cytosol] <=> CO2 [endoplasmic reticulum]. TRANS8, no gene assigned.
- SAH [cytosol] <=> SAH [endoplasmic reticulum]. TRANS9, no gene assigned.
- NADPH [cytosol] <=> NADPH [endoplasmic reticulum]. TRANS10, no gene assigned.
- NADP [cytosol] <=> NADP [endoplasmic reticulum]. TRANS11, no gene assigned.
- Nicotinate [cytosol] => Nicotinate [mitochondrion]. TRANS12, no gene assigned.
- Nicotinate D-ribonucleotide [mitochondrion] => Nicotinate D-ribonucleotide [cytosol]. TRANS13, no gene assigned.
- Inosine [cytosol] => Inosine [nucleus]. RXN00078, no gene assigned.
- IMP [nucleus] => IMP [cytosol]. RXN00079, no gene assigned.
- IMP [endoplasmic reticulum] => IMP [cytosol]. RXN00080, no gene assigned.
- ipc124 [Golgi apparatus] <=> ipc124 [endoplasmic reticulum]. RXN00109, no gene assigned.
- GDPmann [endoplasmic reticulum] + 0.01 ipc124 [endoplasmic reticulum] => GDP [endoplasmic reticulum] + H [mitochondrion] + 0.01 mipc124 [endoplasmic reticulum]. RXN00098, no gene assigned.
- ipc126 [Golgi apparatus] <=> ipc126 [endoplasmic reticulum]. RXN00110, no gene assigned.
- GDPmann [endoplasmic reticulum] + 0.01 ipc126 [endoplasmic reticulum] => GDP [endoplasmic reticulum] + H [mitochondrion] + 0.01 mipc126 [endoplasmic reticulum]. RXN00100, no gene assigned.
- ipc224 [Golgi apparatus] <=> ipc224 [endoplasmic reticulum]. RXN00111, no gene assigned.
- GDPmann [endoplasmic reticulum] + 0.01 ipc224 [endoplasmic reticulum] => GDP [endoplasmic reticulum] + H [mitochondrion] + 0.01 mipc224 [endoplasmic reticulum]. RXN00102, no gene assigned.
- ipc226 [Golgi apparatus] <=> ipc226 [endoplasmic reticulum]. RXN00112, no gene assigned.
- GDPmann [endoplasmic reticulum] + 0.01 ipc226 [endoplasmic reticulum] => GDP [endoplasmic reticulum] + H [mitochondrion] + 0.01 mipc226 [endoplasmic reticulum]. RXN00104, no gene assigned.
- ipc324 [Golgi apparatus] <=> ipc324 [endoplasmic reticulum]. RXN00113, no gene assigned.
- GDPmann [endoplasmic reticulum] + 0.01 ipc324 [endoplasmic reticulum] => GDP [endoplasmic reticulum] + H [mitochondrion] + 0.01 mipc324 [endoplasmic reticulum]. RXN00106, no gene assigned.
- ipc326 [Golgi apparatus] <=> ipc326 [endoplasmic reticulum]. RXN00114, no gene assigned.
- GDPmann [endoplasmic reticulum] + 0.01 ipc326 [endoplasmic reticulum] => GDP [endoplasmic reticulum] + H [mitochondrion] + 0.01 mipc326 [endoplasmic reticulum]. RXN00108, no gene assigned.
- DHPAC [cytosol] <=> DHPAC [vacuole]. RXN00147, no gene assigned.
- DOP [cytosol] <=> DOP [vacuole]. RXN00148, no gene assigned.
- a_2dda7p [cytosol] <=> a_2dda7p [mitochondrion]. RXN00166, no gene assigned.
- a_2dhp [cytosol] <=> a_2dhp [mitochondrion]. RXN00167, no gene assigned.
- a_2mbald [cytosol] <=> a_2mbald [mitochondrion]. RXN00177, no gene assigned.
- a_2mbtoh [cytosol] <=> a_2mbtoh [mitochondrion]. RXN00179, no gene assigned.
- a_2mppal [cytosol] <=> a_2mppal [mitochondrion]. RXN00181, no gene assigned.
- a_2obut [cytosol] <=> a_2obut [mitochondrion]. RXN00182, no gene assigned.
- a_2oxoADP [mitochondrion] => a_2oxoADP [cytosol]. RXN00183, no gene assigned.
- a_2phETOH [mitochondrion] <=> a_2phETOH [cytosol]. RXN00185, no gene assigned.
- H [cytosol] + a_34hpp [cytosol] <=> H [mitochondrion] + a_34hpp [mitochondrion]. RXN00188, no gene assigned.
- H [cytosol] + a_34hpp [cytosol] <=> H [peroxisome] + a_34hpp [peroxisome]. RXN00189, no gene assigned.
- a_3c3hmp [cytosol] <=> a_3c3hmp [mitochondrion]. RXN00191, no gene assigned.
- a_3c4mop [cytosol] <=> a_3c4mop [mitochondrion]. RXN00192, no gene assigned.
- a_3H45DHBZ [cytosol] <=> a_3H45DHBZ [mitochondrion]. RXN00194, no gene assigned.
- a_3mbald [cytosol] <=> a_3mbald [mitochondrion]. RXN00198, no gene assigned.
- O4HBZ [cytosol] <=> O4HBZ [mitochondrion]. RXN00200, no gene assigned.
- a_4abut [cytosol] <=> a_4abut [mitochondrion]. RXN00203, no gene assigned.
- PABA [cytosol] <=> PABA [nucleus]. RXN00204, no gene assigned.
- PABA [cytosol] <=> PABA [mitochondrion]. RXN00205, no gene assigned.
- a_4H2Oglt [cytosol] <=> a_4H2Oglt [mitochondrion]. RXN00206, no gene assigned.
- a_4H2Oglt [cytosol] <=> a_4H2Oglt [peroxisome]. RXN00207, no gene assigned.
- a_4HBZ [cytosol] <=> a_4HBZ [mitochondrion]. RXN00210, no gene assigned.
- a_4hpro_LT [cytosol] <=> a_4hpro_LT [mitochondrion]. RXN00212, no gene assigned.
- a_5aop [cytosol] <=> a_5aop [mitochondrion]. RXN00217, no gene assigned.
- a_5aop [cytosol] <=> a_5aop [nucleus]. RXN00218, no gene assigned.
- a_6pgl [cytosol] <=> a_6pgl [endoplasmic reticulum]. RXN00219, no gene assigned.
- AACoA [mitochondrion] => AACoA [cytosol]. RXN00233, no gene assigned.
- AACoA [cytosol] => AACoA [nucleus]. RXN00965, no gene assigned.
- AACoA [cytosol] => AACoA [endoplasmic reticulum]. RXN00966, no gene assigned.
- ACAL [mitochondrion] <=> ACAL [cytosol]. RXN00235, no gene assigned.
- ACCoA [cytosol] <=> ACCoA [nucleus]. RXN00238, no gene assigned.
- ACCoA [cytosol] <=> ACCoA [mitochondrion]. RXN00238c, no gene assigned.
- ACACP [cytosol] => ACACP [mitochondrion]. RXN00252, no gene assigned.
- FMN C17H19N4O9P [Golgi apparatus] <=> FMN C17H19N4O9P [cytosol]. RXN00261, no gene assigned.
- FMN C17H19N4O9P [endoplasmic reticulum] <=> FMN C17H19N4O9P [cytosol]. RXN00262, no gene assigned.
- Riboflavin C17H20N4O6 [Golgi apparatus] <=> Riboflavin C17H20N4O6 [cytosol]. RXN00263, no gene assigned.
- Riboflavin C17H20N4O6 [endoplasmic reticulum] <=> Riboflavin C17H20N4O6 [cytosol]. RXN00264, no gene assigned.
- Riboflavin C17H20N4O6 [cytosol] <=> Riboflavin C17H20N4O6 [mitochondrion]. RXN01471, no gene assigned.
- AC [cytosol] <=> AC [mitochondrion]. RXN00271, no gene assigned.
- AC [cytosol] <=> AC [peroxisome]. RXN00272, no gene assigned.
- Adenine [cytosol] => Adenine [mitochondrion]. RXN00280, no gene assigned.
- Adenosine [cytosol] <=> Adenosine [nucleus]. RXN00299, no gene assigned.
- Adenosine [cytosol] <=> Adenosine [mitochondrion]. RXN00300, no gene assigned.
- SAH [cytosol] <=> SAH [mitochondrion]. RXN00315, no gene assigned.
- AKG [cytosol] + H [cytosol] <=> AKG [nucleus] + H [nucleus]. RXN00326, no gene assigned.
- AKG [cytosol] <=> AKG [peroxisome]. RXN00328, no gene assigned.
- ALA [mitochondrion] => ALA [cytosol]. RXN00334, no gene assigned.
- SAM [cytosol] <=> SAM [mitochondrion]. RXN00370, no gene assigned.
- AMP [nucleus] <=> AMP [cytosol]. RXN00376, no gene assigned.
- Dara14LAC [cytosol] <=> Dara14LAC [mitochondrion]. RXN00386, no gene assigned.
- ertascbD [mitochondrion] <=> ertascbD [cytosol]. RXN00387, no gene assigned.
- ARG [cytosol] + H [cytosol] <=> ARG [mitochondrion] + H [mitochondrion]. RXN00395, no gene assigned.
- ARG [cytosol] + H [vacuole] => ARG [vacuole] + H [cytosol]. RXN00397, no gene assigned.
- ASP [vacuole] + H [vacuole] => ASP [cytosol] + H [cytosol]. RXN00421, no gene assigned.
- ASP [cytosol] + GLU [peroxisome] <=> ASP [peroxisome] + GLU [cytosol]. RXN00414, no gene assigned.
- GLU [cytosol] <=> GLU [Golgi apparatus]. RXN00121, no gene assigned.
- ASP [mitochondrion] + GLU [cytosol] => ASP [cytosol] + GLU [mitochondrion]. RXN00413, no gene assigned.
- ASP [cytosol] + FAD [mitochondrion] => FADH2 [mitochondrion] + H [cytosol] + IMASP [cytosol]. RXN00416, no gene assigned.
- ASP [cytosol] + H [cytosol] <=> ASP [mitochondrion] + H [mitochondrion]. RXN00417, no gene assigned.
- ASP [cytosol] + H [cytosol] <=> ASP [nucleus] + H [nucleus]. RXN00418, no gene assigned.
- ASP [nucleus] <=> ASP [cytosol]. RXN00420, no gene assigned.
- GLU [cytosol] <=> GLU [mitochondrion]. RXN00860, no gene assigned.
- GLU [cytosol] + H [cytosol] <=> GLU [nucleus] + H [nucleus]. RXN00856, no gene assigned.
- GLU [cytosol] + Hydroxide ion HO [mitochondrion] => GLU [mitochondrion] + Hydroxide ion HO [cytosol]. RXN00858, no gene assigned.
- Phosphate [cytosol] + Hydroxide ion HO [mitochondrion] <=> Phosphate [mitochondrion] + Hydroxide ion HO [cytosol]. RXN01346, no gene assigned.
- AMP [peroxisome] + ATP [cytosol] + H [peroxisome] => AMP [cytosol] + ATP [peroxisome] + H [cytosol]. RXN00428, no gene assigned.
- ADP [Golgi apparatus] + 3 H [cytosol] + Phosphate [Golgi apparatus] => ATP [Golgi apparatus] + H2O [Golgi apparatus] + 2 H [Golgi apparatus]. RXN00433, no gene assigned.
- ADP [mitochondrion] + 3 H [cytosol] + Phosphate [mitochondrion] => ATP [mitochondrion] + H2O [mitochondrion] + 2 H [mitochondrion]. RXN00434, no gene assigned.
- ADP [vacuole] + 3 H [cytosol] + Phosphate [vacuole] => ATP [vacuole] + H2O [vacuole] + 2 H [vacuole]. RXN00435, no gene assigned.
- ADP [cytosol] + ATP [mitochondrion] + H [cytosol] => ADP [mitochondrion] + ATP [cytosol] + H [mitochondrion]. RXN00436, no gene assigned.
- ADP [peroxisome] + ATP [cytosol] + H [peroxisome] => ADP [cytosol] + ATP [peroxisome] + H [cytosol]. RXN00437, no gene assigned.
- a_44mctr [mitochondrion] => a_44mctr [endoplasmic reticulum]. RXN00446, no gene assigned.
- a_44mzymc [endoplasmic reticulum] <=> a_44mzymc [cytosol]. RXN00456, no gene assigned.
- a_44mzymc [endoplasmic reticulum] <=> a_44mzymc [cytosol]. RXN00458, no gene assigned.
- a_44mzymc [endoplasmic reticulum] <=> a_44mzymc [Golgi apparatus]. RXN00457, no gene assigned.
- a_44mzymc [endoplasmic reticulum] <=> a_44mzymc [Golgi apparatus]. RXN00459, no gene assigned.
- Fecosterol C28H46O [cytosol] <=> Fecosterol C28H46O [endoplasmic reticulum]. RXN00460, no gene assigned.
- Fecosterol C28H46O [cytosol] <=> Fecosterol C28H46O [nucleus]. RXN00461, no gene assigned.
- Episterol C28H46O [endoplasmic reticulum] <=> Episterol C28H46O [cytosol]. RXN00463, no gene assigned.
- O2 [peroxisome] <=> O2 [cytosol]. RXN00468, no gene assigned.
- Carbamoyl phosphate [cytosol] <=> Carbamoyl phosphate [nucleus]. RXN00470, no gene assigned.
- CDP [cytosol] <=> CDP [nucleus]. RXN00473, no gene assigned.
- cer124 [cytosol] <=> cer124 [endoplasmic reticulum]. RXN00474, no gene assigned.
- cer126 [cytosol] <=> cer126 [endoplasmic reticulum]. RXN00475, no gene assigned.
- cer224 [cytosol] <=> cer224 [endoplasmic reticulum]. RXN00476, no gene assigned.
- cer226 [cytosol] <=> cer226 [endoplasmic reticulum]. RXN00477, no gene assigned.
- CHOR [cytosol] <=> CHOR [mitochondrion]. RXN00491, no gene assigned.
- a_3psme [cytosol] <=> a_3psme [nucleus]. RXN00492, no gene assigned.
- CO2 [cytosol] <=> CO2 [Golgi apparatus]. RXN00505, no gene assigned.
- CO2 [cytosol] <=> CO2 [mitochondrion]. RXN00506, no gene assigned.
- CO2 [nucleus] <=> CO2 [cytosol]. RXN00507, no gene assigned.
- CO2 [cytosol] <=> CO2 [peroxisome]. RXN00508, no gene assigned.
- CO2 [cytosol] <=> CO2 [vacuole]. RXN00509, no gene assigned.
- CoA [cytosol] => CoA [mitochondrion]. RXN00512, no gene assigned.
- CoA [cytosol] <=> CoA [nucleus]. RXN00513, no gene assigned.
- CMP [mitochondrion] + CTP [cytosol] + 2 H [cytosol] => CMP [cytosol] + CTP [mitochondrion] + 2 H [mitochondrion]. RXN00528, no gene assigned.
- cyst [cytosol] <=> cyst [peroxisome]. RXN00537, no gene assigned.
- dADP [cytosol] <=> dADP [nucleus]. RXN00549, no gene assigned.
- dCDP [cytosol] <=> dCDP [nucleus]. RXN00557, no gene assigned.
- dGDP [cytosol] <=> dGDP [nucleus]. RXN00568, no gene assigned.
- DHAP [mitochondrion] => DHAP [cytosol]. RXN00577, no gene assigned.
- DHAP [nucleus] => DHAP [cytosol]. RXN00577c, no gene assigned.
- DHF [cytosol] <=> DHF [mitochondrion]. RXN00581, no gene assigned.
- Dihydroneopterin [cytosol] <=> Dihydroneopterin [mitochondrion]. RXN00583, no gene assigned.
- dhor_S [cytosol] + Ubiquinone 6 C39H58O4 [mitochondrion] => Orotate C5H3N2O4 [cytosol] + Ubiquinol 6 C39H60O4 [mitochondrion]. RXN00584, no gene assigned.
- Dihydropteroate [cytosol] <=> Dihydropteroate [mitochondrion]. RXN00589, no gene assigned.
- PYR [nucleus] + dLAC [cytosol] <=> PYR [cytosol] + dLAC [nucleus]. RXN00601, no gene assigned.
- PYR [mitochondrion] + dLAC [cytosol] <=> PYR [cytosol] + dLAC [mitochondrion]. RXN00599, no gene assigned.
- H [cytosol] + PYR [cytosol] <=> H [mitochondrion] + PYR [mitochondrion]. RXN01451, no gene assigned.
- H [cytosol] + PYR [cytosol] <=> H [peroxisome] + PYR [peroxisome]. RXN01452, no gene assigned.
- H [cytosol] + dLAC [cytosol] <=> H [nucleus] + dLAC [nucleus]. RXN00602, no gene assigned.
- GDPmann [cytosol] + Dolichol phosphate C15H27O4P [cytosol] => GDP [cytosol] + Dolichyl phosphate D mannose C21H38O9P [endoplasmic reticulum]. RXN00611, no gene assigned.
- H [cytosol] + Dolichol phosphate C15H27O4P [cytosol] <=> H [endoplasmic reticulum] + Dolichol phosphate C15H27O4P [endoplasmic reticulum]. RXN00612, no gene assigned.
- dUMP [cytosol] <=> dUMP [nucleus]. RXN00631, no gene assigned.
- H2O [cytosol] + Ubiquinone 6 C39H58O4 [mitochondrion] + Spermidine [cytosol] => a_13dampp [cytosol] + a_4abutn [cytosol] + Ubiquinol 6 C39H60O4 [mitochondrion]. RXN00638, no gene assigned.
- a_4abutn [cytosol] <=> a_4abutn [mitochondrion]. RXN00202, no gene assigned.
- smpd [cytosol] => Spermidine [nucleus]. RXN00640, no gene assigned.
- H2O [nucleus] + Ubiquinone 6 C39H58O4 [mitochondrion] + Spermidine [nucleus] => a_13dampp [nucleus] + a_4abutn [nucleus] + Ubiquinol 6 C39H60O4 [mitochondrion]. RXN00639, no gene assigned.
- L erythro 4 Hydroxyglutamate C5H8NO5 [cytosol] <=> L erythro 4 Hydroxyglutamate C5H8NO5 [mitochondrion]. RXN00641, no gene assigned.
- E4P [cytosol] <=> E4P [mitochondrion]. RXN00642, no gene assigned.
- Ergosterol C28H44O [endoplasmic reticulum] <=> Ergosterol C28H44O [cytosol]. RXN00651, no gene assigned.
- Ergosta 5 7 22 24 28 tetraen 3beta ol C28H42O [cytosol] <=> Ergosta 5 7 22 24 28 tetraen 3beta ol C28H42O [endoplasmic reticulum]. RXN00652, no gene assigned.
- ETOH [cytosol] <=> ETOH [mitochondrion]. RXN00657, no gene assigned.
- FAD [cytosol] + FMN C17H19N4O9P [mitochondrion] => FAD [mitochondrion] + FMN C17H19N4O9P [cytosol]. RXN00658, no gene assigned.
- C080 [cytosol] => C080 [peroxisome]. RXN00662, no gene assigned.
- C100 [cytosol] => C100 [peroxisome]. RXN00663, no gene assigned.
- C120ACP [mitochondrion] => C120ACP [cytosol]. RXN00665, no gene assigned.
- C120 [cytosol] => C120 [peroxisome]. RXN00666, no gene assigned.
- C140ACP [mitochondrion] => C140ACP [cytosol]. RXN00668, no gene assigned.
- ATP [peroxisome] + C140CoA [cytosol] + H2O [peroxisome] => ADP [peroxisome] + C140CoA [peroxisome] + H [peroxisome] + Phosphate [peroxisome]. RXN00669, no gene assigned.
- C140 [cytosol] => C140 [peroxisome]. RXN00670, no gene assigned.
- C141ACP [mitochondrion] => C141ACP [cytosol]. RXN00672, no gene assigned.
- ATP [peroxisome] + C141CoA [cytosol] + H2O [peroxisome] => ADP [peroxisome] + C141CoA [peroxisome] + H [peroxisome] + Phosphate [peroxisome]. RXN00673, no gene assigned.
- C141 [cytosol] => C141 [peroxisome]. RXN00674, no gene assigned.
- C160ACP [mitochondrion] => C160ACP [cytosol]. RXN00676, no gene assigned.
- ATP [peroxisome] + C160CoA [cytosol] + H2O [peroxisome] => ADP [peroxisome] + C160CoA [peroxisome] + H [peroxisome] + Phosphate [peroxisome]. RXN00677, no gene assigned.
- C160 [cytosol] => C160 [peroxisome]. RXN00678, no gene assigned.
- C160 [cytosol] => C160 [endoplasmic reticulum]. RXN00679, no gene assigned.
- C161ACP [mitochondrion] => C161ACP [cytosol]. RXN00681, no gene assigned.
- ATP [peroxisome] + C161CoA [cytosol] + H2O [peroxisome] => ADP [peroxisome] + C161CoA [peroxisome] + H [peroxisome] + Phosphate [peroxisome]. RXN00682, no gene assigned.
- C161 [cytosol] => C161 [peroxisome]. RXN00683, no gene assigned.
- C180ACP [mitochondrion] => C180ACP [cytosol]. RXN00685, no gene assigned.
- ATP [peroxisome] + C180CoA [cytosol] + H2O [peroxisome] => ADP [peroxisome] + C180CoA [peroxisome] + H [peroxisome] + Phosphate [peroxisome]. RXN00686, no gene assigned.
- C181ACP [mitochondrion] => C181ACP [cytosol]. RXN00688, no gene assigned.
- ATP [peroxisome] + C181CoA [cytosol] + H2O [peroxisome] => ADP [peroxisome] + C181CoA [peroxisome] + H [peroxisome] + Phosphate [peroxisome]. RXN00689, no gene assigned.
- C182ACP [mitochondrion] => C182ACP [cytosol]. RXN00691, no gene assigned.
- ATP [peroxisome] + C182CoA [cytosol] + H2O [peroxisome] => ADP [peroxisome] + C182CoA [peroxisome] + H [peroxisome] + Phosphate [peroxisome]. RXN00692, no gene assigned.
- Protoporphyrin [cytosol] <=> Protoporphyrin [mitochondrion]. RXN00748c, no gene assigned.
- FORM [mitochondrion] => FORM [cytosol]. RXN00766, no gene assigned.
- FORM [cytosol] <=> FORM [endoplasmic reticulum]. TRANS4, no gene assigned.
- FORM [cytosol] + H [cytosol] + Ubiquinone 6 C39H58O4 [mitochondrion] => CO2 [cytosol] + Ubiquinol 6 C39H60O4 [mitochondrion]. RXN00751, no gene assigned.
- FRPP [cytosol] <=> FRPP [mitochondrion]. RXN00769, no gene assigned.
- G6P [cytosol] <=> G6P [endoplasmic reticulum]. RXN00800, no gene assigned.
- Glycolaldehyde [cytosol] <=> Glycolaldehyde [mitochondrion]. RXN00814, no gene assigned.
- GDPmann [cytosol] + GMP [Golgi apparatus] => GDPmann [Golgi apparatus] + GMP [cytosol]. RXN00821, no gene assigned.
- GDP [Golgi apparatus] + H [cytosol] <=> GDP [cytosol] + H [Golgi apparatus]. RXN00822, no gene assigned.
- GDP [cytosol] <=> GDP [nucleus]. RXN00823, no gene assigned.
- Glycogen C6H10O5 [cytosol] => Glycogen C6H10O5 [vacuole]. RXN00832, no gene assigned.
- GLC [cytosol] <=> GLC [vacuole]. RXN00834, no gene assigned.
- GLU [vacuole] + H [vacuole] => GLU [cytosol] + H [cytosol]. RXN00859, no gene assigned.
- Glyoxylate [cytosol] <=> Glyoxylate [peroxisome]. RXN00864, no gene assigned.
- GL3P [cytosol] => GL3P [mitochondrion]. RXN00866, no gene assigned.
- lgt_S [cytosol] <=> lgt_S [mitochondrion]. RXN00876, no gene assigned.
- GLY [cytosol] + H [cytosol] <=> GLY [mitochondrion] + H [mitochondrion]. RXN00877, no gene assigned.
- H [cytosol] + Guanosine [cytosol] <=> H [mitochondrion] + Guanosine [mitochondrion]. RXN00890, no gene assigned.
- Oxidized glutathione [cytosol] <=> Oxidized glutathione [mitochondrion]. RXN00895, no gene assigned.
- Oxidized glutathione [cytosol] <=> Oxidized glutathione [nucleus]. RXN00896, no gene assigned.
- H [cytosol] + NADPH [nucleus] + Oxidized glutathione [nucleus] => NADP [nucleus] + 2 Reduced glutathione [nucleus]. RXN00893, no gene assigned.
- ATP [vacuole] + H2O [vacuole] + Reduced glutathione [cytosol] => ADP [vacuole] + H [vacuole] + Phosphate [vacuole] + Reduced glutathione [vacuole]. RXN00900, no gene assigned.
- GDP [mitochondrion] + GTP [cytosol] + H [cytosol] => GDP [cytosol] + GTP [mitochondrion] + H [mitochondrion]. RXN00907, no gene assigned.
- Guanine [cytosol] <=> Guanine [mitochondrion]. RXN00913, no gene assigned.
- H2O2 [cytosol] <=> H2O2 [nucleus]. RXN00914, no gene assigned.
- H2O [cytosol] <=> H2O [endoplasmic reticulum]. RXN00916, no gene assigned.
- H2O [cytosol] <=> H2O [mitochondrion]. RXN00917, no gene assigned.
- H2O [nucleus] <=> H2O [cytosol]. RXN00918, no gene assigned.
- H2O [cytosol] <=> H2O [peroxisome]. RXN00919, no gene assigned.
- H2O [cytosol] <=> H2O [vacuole]. RXN00920, no gene assigned.
- HCO3 [cytosol] <=> HCO3 [nucleus]. RXN00927, no gene assigned.
- H [cytosol] + hcys [cytosol] <=> H [peroxisome] + hcys [peroxisome]. RXN00929, no gene assigned.
- HXPP [cytosol] <=> HXPP [mitochondrion]. RXN00941, no gene assigned.
- Homoisocitrate C7H7O7 [mitochondrion] <=> Homoisocitrate C7H7O7 [cytosol]. RXN00946, no gene assigned.
- HIS [mitochondrion] + H [mitochondrion] <=> HIS [cytosol] + H [cytosol]. RXN00947, no gene assigned.
- HIS [cytosol] + H [vacuole] => HIS [vacuole] + H [cytosol]. RXN00949, no gene assigned.
- mev_R [cytosol] => mev_R [nucleus]. RXN00963, no gene assigned.
- mev_R [cytosol] => mev_R [endoplasmic reticulum]. RXN00964, no gene assigned.
- hmgCoA [cytosol] <=> hmgCoA [mitochondrion]. RXN00967, no gene assigned.
- Isoamyl alcohol C5H12O [cytosol] <=> Isoamyl alcohol C5H12O [mitochondrion]. RXN00986, no gene assigned.
- Isobutyl alcohol C4H10O [cytosol] <=> Isobutyl alcohol C4H10O [mitochondrion]. RXN00989, no gene assigned.
- Indole 3 acetaldehyde C10H9NO [cytosol] <=> Indole 3 acetaldehyde C10H9NO [mitochondrion]. RXN00992, no gene assigned.
- ILE [mitochondrion] => ILE [cytosol]. RXN01003, no gene assigned.
- H [vacuole] + ILE [cytosol] => H [cytosol] + ILE [vacuole]. RXN00998, no gene assigned.
- H [vacuole] + ILE [vacuole] => H [cytosol] + ILE [cytosol]. RXN00999, no gene assigned.
- Indole 3 acetate C10H8NO2 [cytosol] <=> Indole 3 acetate C10H8NO2 [mitochondrion]. RXN01008, no gene assigned.
- Indole 3 ethanol C10H11NO [cytosol] <=> Indole 3 ethanol C10H11NO [mitochondrion]. RXN01010, no gene assigned.
- IPPP [cytosol] <=> IPPP [mitochondrion]. RXN01028, no gene assigned.
- H [vacuole] + Lcystin [vacuole] => H [cytosol] + Lcystin [cytosol]. RXN01040, no gene assigned.
- H [cytosol] + LAC [cytosol] <=> H [mitochondrion] + LAC [mitochondrion]. RXN01051, no gene assigned.
- H [cytosol] + LYS [cytosol] <=> H [mitochondrion] + LYS [mitochondrion]. RXN01062, no gene assigned.
- H [vacuole] + LYS [cytosol] => H [cytosol] + LYS [vacuole]. RXN01064, no gene assigned.
- Mannan C6H10O5 [cytosol] <=> Mannan C6H10O5 [endoplasmic reticulum]. RXN01077, no gene assigned.
- NAD [cytosol] <=> NAD [peroxisome]. RXN01087, no gene assigned.
- NADH [cytosol] <=> NADH [peroxisome]. RXN01088, no gene assigned.
- H [mitochondrion] + MET [mitochondrion] <=> H [cytosol] + MET [cytosol]. RXN01099, no gene assigned.
- 1D myo Inositol 1 4 5 trisphosphate C6H9O15P3 [cytosol] <=> 1D myo Inositol 1 4 5 trisphosphate C6H9O15P3 [nucleus]. RXN01120, no gene assigned.
- Myo-Inositol hexakisphosphate [cytosol] <=> Myo-Inositol hexakisphosphate [nucleus]. RXN01123, no gene assigned.
- mipc124 [cytosol] <=> mipc124 [mitochondrion]. RXN01142, no gene assigned.
- mipc126 [cytosol] <=> mipc126 [mitochondrion]. RXN01143, no gene assigned.
- mipc224 [cytosol] <=> mipc224 [mitochondrion]. RXN01144, no gene assigned.
- mipc226 [cytosol] <=> mipc226 [mitochondrion]. RXN01145, no gene assigned.
- mipc324 [cytosol] <=> mipc324 [mitochondrion]. RXN01146, no gene assigned.
- mipc326 [cytosol] <=> mipc326 [mitochondrion]. RXN01147, no gene assigned.
- mipc124 [cytosol] <=> mipc124 [Golgi apparatus]. RXN01148, no gene assigned.
- mipc126 [cytosol] <=> mipc126 [Golgi apparatus]. RXN01149, no gene assigned.
- mipc224 [cytosol] <=> mipc224 [Golgi apparatus]. RXN01150, no gene assigned.
- mipc226 [cytosol] <=> mipc226 [Golgi apparatus]. RXN01151, no gene assigned.
- mipc324 [cytosol] <=> mipc324 [Golgi apparatus]. RXN01152, no gene assigned.
- mipc326 [cytosol] <=> mipc326 [Golgi apparatus]. RXN01153, no gene assigned.
- mlTHF [cytosol] <=> mlTHF [mitochondrion]. RXN01166, no gene assigned.
- mlTHF [cytosol] <=> mlTHF [nucleus]. RXN01167, no gene assigned.
- a_5mTHF [mitochondrion] <=> a_5mTHF [cytosol]. RXN01168, no gene assigned.
- a_5mTHF [nucleus] <=> a_5mTHF [cytosol]. RXN01169, no gene assigned.
- H [cytosol] + NADH [cytosol] + Ubiquinone 6 C39H58O4 [mitochondrion] => NAD [cytosol] + Ubiquinol 6 C39H60O4 [mitochondrion]. RXN01175, no gene assigned.
- NAD [nucleus] <=> NAD [cytosol]. RXN01186, no gene assigned.
- NH4 [cytosol] <=> NH4 [mitochondrion]. RXN01204, no gene assigned.
- NH4 [cytosol] <=> NH4 [nucleus]. RXN01205, no gene assigned.
- NH4 [cytosol] <=> NH4 [peroxisome]. RXN01206, no gene assigned.
- H [cytosol] + NMN C11H14N2O8P [cytosol] <=> H [mitochondrion] + NMN C11H14N2O8P [mitochondrion]. RXN01209, no gene assigned.
- H [cytosol] + NMN C11H14N2O8P [cytosol] <=> H [peroxisome] + NMN C11H14N2O8P [peroxisome]. RXN01210, no gene assigned.
- O2 [cytosol] <=> O2 [endoplasmic reticulum]. RXN01240, no gene assigned.
- O2 [cytosol] <=> O2 [mitochondrion]. RXN01241, no gene assigned.
- H [cytosol] + ORN [mitochondrion] <=> H [mitochondrion] + ORN [cytosol]. RXN01263, no gene assigned.
- PACAL [cytosol] <=> PACAL [mitochondrion]. RXN01274, no gene assigned.
- Pantetheine 4'-phosphate [cytosol] <=> Pantetheine 4'-phosphate [mitochondrion]. RXN01276, no gene assigned.
- pantR [cytosol] <=> pantR [mitochondrion]. RXN01279, no gene assigned.
- Adenosine 3',5'-bisphosphate [cytosol] <=> Adenosine 3',5'-bisphosphate [mitochondrion]. RXN01283, no gene assigned.
- pa [cytosol] <=> pa [mitochondrion]. RXN01284, no gene assigned.
- PNPP [cytosol] <=> PNPP [mitochondrion]. RXN01297, no gene assigned.
- pe [cytosol] <=> pe [Golgi apparatus]. RXN01300, no gene assigned.
- pe [cytosol] <=> pe [mitochondrion]. RXN01302, no gene assigned.
- pe [cytosol] <=> pe [vacuole]. RXN01304, no gene assigned.
- H [mitochondrion] + PHE [mitochondrion] <=> H [cytosol] + PHE [cytosol]. RXN01325, no gene assigned.
- H [cytosol] + Phosphate [cytosol] <=> H [mitochondrion] + Phosphate [mitochondrion]. RXN01341, no gene assigned.
- H [cytosol] + Phosphate [cytosol] <=> H [nucleus] + Phosphate [nucleus]. RXN01342, no gene assigned.
- H [cytosol] + Phosphate [cytosol] <=> H [peroxisome] + Phosphate [peroxisome]. RXN01343, no gene assigned.
- H [cytosol] + Phosphate [cytosol] <=> H [vacuole] + Phosphate [vacuole]. RXN01345, no gene assigned.
- a_5pmev [cytosol] => a_5pmev [nucleus]. RXN01358, no gene assigned.
- a_5pmev [cytosol] => a_5pmev [mitochondrion]. RXN01359, no gene assigned.
- a_5dpmev [nucleus] => a_5dpmev [cytosol]. RXN01360, no gene assigned.
- a_5dpmev [mitochondrion] => a_5dpmev [cytosol]. RXN01361, no gene assigned.
- PPi [mitochondrion] <=> PPi [cytosol]. RXN01372, no gene assigned.
- Porphobilinogen [nucleus] => Porphobilinogen [cytosol]. RXN01375, no gene assigned.
- Protoporphyrinogen IX [cytosol] <=> Protoporphyrinogen IX [mitochondrion]. RXN01384, no gene assigned.
- PRO [cytosol] <=> PRO [mitochondrion]. RXN01402, no gene assigned.
- 5-Phospho-alpha-D-ribose 1-diphosphate [cytosol] <=> 5-Phospho-alpha-D-ribose 1-diphosphate [mitochondrion]. RXN01406, no gene assigned.
- Phytosphingosine 1 phosphate C18H39NO6P [cytosol] => Phytosphingosine 1 phosphate C18H39NO6P [endoplasmic reticulum]. RXN01415, no gene assigned.
- ps [cytosol] <=> ps [Golgi apparatus]. RXN01417, no gene assigned.
- ps [cytosol] <=> ps [mitochondrion]. RXN01418, no gene assigned.
- ps [cytosol] <=> ps [vacuole]. RXN01419, no gene assigned.
- ptd1ino [cytosol] <=> ptd1ino [nucleus]. RXN01420, no gene assigned.
- ptd4ino [cytosol] <=> ptd4ino [nucleus]. RXN01421, no gene assigned.
- Quinolinate [cytosol] <=> Quinolinate [mitochondrion]. RXN01455, no gene assigned.
- 6,7-Dimethyl-8-(1-D-ribityl)lumazine [cytosol] => 6,7-Dimethyl-8-(1-D-ribityl)lumazine [nucleus]. RXN01465, no gene assigned.
- a_4r5au [nucleus] => a_4r5au [cytosol]. RXN01466, no gene assigned.
- Riboflavin C17H20N4O6 [nucleus] => Riboflavin C17H20N4O6 [cytosol]. RXN01467, no gene assigned.
- SAM [cytosol] => SAM [endoplasmic reticulum]. RXN01496, no gene assigned.
- SAM [cytosol] => SAM [nucleus]. RXN01497, no gene assigned.
- Zymosterol C27H44O [endoplasmic reticulum] <=> Zymosterol C27H44O [cytosol]. RXN01498, no gene assigned.
- Zymosterol C27H44O [endoplasmic reticulum] <=> Zymosterol C27H44O [nucleus]. RXN01499, no gene assigned.
- ACSER [cytosol] => ACSER [mitochondrion]. RXN01507, no gene assigned.
- H [cytosol] + SER [cytosol] <=> H [mitochondrion] + SER [mitochondrion]. RXN01510, no gene assigned.
- Sphinganine 1 phosphate C18H39NO5P [cytosol] => Sphinganine 1 phosphate C18H39NO5P [endoplasmic reticulum]. RXN01525, no gene assigned.
- SQ23EPX [endoplasmic reticulum] <=> SQ23EPX [cytosol]. RXN01531, no gene assigned.
- FRPP [cytosol] <=> FRPP [endoplasmic reticulum]. RXN01535, no gene assigned.
- SQL [cytosol] <=> SQL [endoplasmic reticulum]. RXN01537, no gene assigned.
- ATP [vacuole] + H2O [vacuole] + tCHOLa [cytosol] => ADP [vacuole] + H [vacuole] + Phosphate [vacuole] + tCHOLa [vacuole]. RXN01555, no gene assigned.
- Thiamine diphosphate [cytosol] => Thiamine diphosphate [mitochondrion]. RXN01569, no gene assigned.
- H [cytosol] + THR [cytosol] <=> H [mitochondrion] + THR [mitochondrion]. RXN01579, no gene assigned.
- Oxidized thioredoxin [cytosol] <=> Oxidized thioredoxin [peroxisome]. RXN01601, no gene assigned.
- Reduced thioredoxin [cytosol] <=> Reduced thioredoxin [peroxisome]. RXN01602, no gene assigned.
- H [cytosol] + Trehalose [cytosol] <=> H [vacuole] + Trehalose [vacuole]. RXN01611, no gene assigned.
- H [cytosol] + TRP [cytosol] <=> H [mitochondrion] + TRP [mitochondrion]. RXN01615, no gene assigned.
- UDPacgal [cytosol] => UDPacgal [endoplasmic reticulum]. RXN01635, no gene assigned.
- UDPgal [cytosol] => UDPgal [Golgi apparatus]. RXN01638, no gene assigned.
- 2 H [cytosol] + UMP [mitochondrion] + UTP [cytosol] => 2 H [mitochondrion] + UMP [cytosol] + UTP [mitochondrion]. RXN01664, no gene assigned.
- UMP [cytosol] <=> UMP [nucleus]. RXN01645, no gene assigned.
- H [cytosol] + VAL [cytosol] <=> H [mitochondrion] + VAL [mitochondrion]. RXN01665, no gene assigned.
- R5P [cytosol] => R5P [mitochondrion]. RXN01682, no gene assigned.
- R5P [cytosol] => R5P [nucleus]. RXN01683, no gene assigned.
- TAG [cytosol] <=> TAG [endoplasmic reticulum]. RXN01684, no gene assigned.
- a_1agpc [cytosol] <=> a_1agpc [endoplasmic reticulum]. RXN01685, no gene assigned.
- a_12dgr [cytosol] <=> a_12dgr [endoplasmic reticulum]. RXN01686, no gene assigned.
- pc [cytosol] <=> pc [endoplasmic reticulum]. RXN01687, no gene assigned.
- 12.8 ATP [cytosol] + 1.843 a_13ADglcn [cytosol] + 2.902 a_13BDglcn [cytosol] + 0.709 galcman [cytosol] => 12.8 ADP [cytosol] + CARBOHYDRATE [cell] + 12.8 Phosphate [cytosol]. RXNCarb, no gene assigned.
- 2.13 ATP [cytosol] + 0.637 CTP [cytosol] + 0.723 GTP [cytosol] + 0.869 UTP [cytosol] => 1.25 ADP [cytosol] + 1.25 Phosphate [cytosol] + RNA [cell]. RXNRNA, no gene assigned.
- 4.4 ATP [cytosol] + 1.029 dATP [cytosol] + 0.579 dCTP [cytosol] + 0.579 dGTP [cytosol] + 1.029 dTTP [cytosol] => 4.4 ADP [cytosol] + DNA [cell] + 4.4 Phosphate [cytosol]. RXNDNA, no gene assigned.
- GLN [cytosol] <=> GLN [Golgi apparatus]. RXN00120, no gene assigned.
- GLN [cytosol] <=> GLN [nucleus]. RXN00122, no gene assigned.
- GLN [cytosol] + H [cytosol] <=> GLN [nucleus] + H [nucleus]. RXN00837, no gene assigned.
- GLN [cytosol] <=> GLN [mitochondrion]. RXN00123, no gene assigned.
- ASN [cytosol] + H [cytosol] <=> ASN [mitochondrion] + H [mitochondrion]. RXN00406, no gene assigned.
- ASN [cytosol] + H [vacuole] => ASN [vacuole] + H [cytosol]. RXN00408, no gene assigned.
- ASN [vacuole] + H [vacuole] => ASN [cytosol] + H [cytosol]. RXN00409, no gene assigned.
- CIT [peroxisome] + MAL [cytosol] <=> CIT [cytosol] + MAL [peroxisome]. RXN00499, no gene assigned.
- CIT [cytosol] + PEP [mitochondrion] <=> CIT [mitochondrion] + PEP [cytosol]. RXN00500, no gene assigned.
- CIT [cytosol] + ICIT [mitochondrion] <=> CIT [mitochondrion] + ICIT [cytosol]. RXN00501, no gene assigned.
- CIT [cytosol] + ICIT [peroxisome] <=> CIT [peroxisome] + ICIT [cytosol]. RXN00502, no gene assigned.
- MAL [peroxisome] + OAA [cytosol] <=> MAL [cytosol] + OAA [peroxisome]. RXN01068, no gene assigned.
- MAL [cytosol] + Phosphate [mitochondrion] <=> MAL [mitochondrion] + Phosphate [cytosol]. RXN01072, no gene assigned.
- 6 H [mitochondrion] + O2 [mitochondrion] + 4 Ferrocytochrome c C42H53FeN8O6S2 [mitochondrion] => 2 H2O [mitochondrion] + 6 H [cytosol] + 4 Ferricytochrome c C42H52FeN8O6S2 [mitochondrion]. RXN00529, no gene assigned.
- 1.5 H [mitochondrion] + 2 Ferricytochrome c C42H52FeN8O6S2 [mitochondrion] + Ubiquinol 6 C39H60O4 [mitochondrion] => 1.5 H [cytosol] + 2 Ferrocytochrome c C42H53FeN8O6S2 [mitochondrion] + Ubiquinone 6 C39H58O4 [mitochondrion]. RXN00530, no gene assigned.
- LAC [cytosol] + 2 Ferricytochrome c C42H52FeN8O6S2 [mitochondrion] => PYR [cytosol] + 2 Ferrocytochrome c C42H53FeN8O6S2 [mitochondrion]. RXN01049, no gene assigned.
- Fe2+ [cytosol] => Fe2+ [mitochondrion]. RXN00753, no gene assigned.
- Fe2+ [mitochondrion] => Fe2+ [cytosol]. RXN00755, no gene assigned.
- FADH2 [mitochondrion] + FUM [cytosol] => FAD [mitochondrion] + SUCC [cytosol]. RXN00767, no gene assigned.
- Phosphate [mitochondrion] + SUCC [cytosol] => Phosphate [cytosol] + SUCC [mitochondrion]. RXN01541, no gene assigned.
- FUM [mitochondrion] + SUCC [cytosol] => FUM [cytosol] + SUCC [mitochondrion]. RXN01545, no gene assigned.
- GLN [cytosol] + H [vacuole] => GLN [vacuole] + H [cytosol]. RXN00839, no gene assigned.
- GLN [vacuole] + H [vacuole] => GLN [cytosol] + H [cytosol]. RXN00840, no gene assigned.
- H [vacuole] + LEU [cytosol] => H [cytosol] + LEU [vacuole]. RXN01042, no gene assigned.
- H [vacuole] + LEU [vacuole] => H [cytosol] + LEU [cytosol]. RXN01043, no gene assigned.
- H [cytosol] + TYR [cytosol] <=> H [mitochondrion] + TYR [mitochondrion]. RXN01623, no gene assigned.
- H [cytosol] + TYR [cytosol] <=> H [peroxisome] + TYR [peroxisome]. RXN01624, no gene assigned.
- H [vacuole] + TYR [cytosol] => H [cytosol] + TYR [vacuole]. RXN01626, no gene assigned.
- H [vacuole] + TYR [vacuole] => H [cytosol] + TYR [cytosol]. RXN01627, no gene assigned.